60133.73 (emmamglass/ProbioticsAndWomensHealth): Phenylalanine metabolism
Organism: Prevotella pallens
5 reactions and 4 genes.
The model file names no subsystems; reactions are grouped by the subsystem or pathway that their identifiers have in BiGG, VMH, KEGG or MetaCyc, so a group may be only a fragment of its pathway.
Identifiers like pit:PIN17_A0739 are KEGG genes, often of other species, which seem to stand in for this genome's matching genes.

reaction | equation | compartment | EC | gene rule | PMID
Caffeoyl-CoA O-methyltransferase | Caffeoyl-CoA + S-Adenosyl-L-methionine <=> S-Adenosyl-homocysteine + Feruloyl-CoA + H+ | cytosol | 2.1.1.104 | pit:PIN17_A0739 | -
2-phenylacetamide amidohydrolase | 2-Phenylacetamide + H2O + H+ <=> PACT + NH3 | cytosol | 3.5.1.4 | lagg:B0E33_10030 | -
Phenylacetate-Coa Ligase | ATP + CoA + PACT => Phenylacetyl-CoA + PPi + AMP + 2 H+ | cytosol | 6.2.1.30 | dwd:DSCW_47150 | -
3-oxo-5,6-dehydrosuberyl-CoA thiolase | (5Z)-7-carboxy-3-oxohept-5-enoyl-CoA + CoA <=> 5-Carboxy-2-pentenoyl-CoA + Acetyl-CoA | cytosol | 2.3.1.16 | aalg:AREALGSMS7_02917 | -
2-(1,2-Epoxy-1,2-Dihydrophenyl)Acetyl-Coa Isomerase | 2-Oxepin-2(3H)-ylideneacetyl-CoA => 2-(1,2-Epoxy-1,2-dihydrophenyl)acetyl-CoA | cytosol | 5.3.3.18 | aalg:AREALGSMS7_02917 | -

Genes: pit:PIN17_A0739, lagg:B0E33_10030, dwd:DSCW_47150, aalg:AREALGSMS7_02917